Inositol phosphate metabolism in Mycoplasma putrefaciens Mput9231
Subsystem of Path2Models BMID000000142403, a genome-scale metabolic model of Mycoplasma putrefaciens Mput9231. It holds 1 reaction and 1 gene.
The model assigns no subsystems; reactions are grouped by the KEGG pathway of their KEGG reaction, so a group may be only a fragment of its pathway. Arrows are two-way because the pipeline did not curate directions.

1. D-glyceraldehyde-3-phosphate aldose-ketose-isomerase (MNXR5115_i), EC 5.3.1.1
   glycerone phosphate ⇌ D-glyceraldehyde 3-phosphate  (intracellular)
   Genes: MPUT9231_1230
   KEGG R01015